Pathway: Propanoate metabolism - Acinetobacter sp. TTH0-4
KEGG pathway att00640
Organism: Acinetobacter sp. TTH0-4 (Prokaryotes > Bacteria > other Gammaproteobacteria > Acinetobacter)
Derived from the reference map by orthology, which does not show that the pathway is active here.
Only part of this genome's gene assignments is listed here.
Class: Metabolism > Carbohydrate metabolism

[Methylcitrate cycle (module M00982, complete in this genome)]
(1) Oxaloacetate + Propanoyl-CoA <=> 2-Methylcitrate. 2-Methylcitrate + CoA <=> Propanoyl-CoA + Oxaloacetate + H2O (R00931, EC 2.3.3.5). Catalysed by 2-methylcitrate synthase: AMQ28_14225.
(2) 2-Methylcitrate => 2-Methyl-trans-aconitate. 2-Methylcitrate <=> 2-Methyl-trans-aconitate + H2O (R11263, EC 4.2.1.117). Catalysed by 2-methylcitrate dehydratase (2-methyl-trans-aconitate forming): AMQ28_11350.
(3) 2-Methyl-trans-aconitate <=> (Z)-But-2-ene-1,2,3-tricarboxylate (R11264, EC 5.3.3.-). Catalysed by 2-methylaconitate isomerase: AMQ28_11790.
(4) (Z)-But-2-ene-1,2,3-tricarboxylate <=> (2S,3R)-3-Hydroxybutane-1,2,3-tricarboxylate. (2S,3R)-3-Hydroxybutane-1,2,3-tricarboxylate <=> (Z)-But-2-ene-1,2,3-tricarboxylate + H2O (R04425, EC 4.2.1.99). Catalysed by aconitate hydratase 2 / 2-methylisocitrate dehydratase: AMQ28_01200.
(5) (2S,3R)-3-Hydroxybutane-1,2,3-tricarboxylate <=> Succinate. (2S,3R)-3-Hydroxybutane-1,2,3-tricarboxylate <=> Pyruvate + Succinate (R00409, EC 4.1.3.30). Catalysed by isocitrate/methylisocitrate lyase: AMQ28_03665; methylisocitrate lyase: prpB (AMQ28_14220).
(6) Succinate => Fumarate. Quinone + Succinate <=> Hydroquinone + Fumarate (R02164, EC 1.3.5.1). Catalysed by succinate dehydrogenase flavoprotein subunit: AMQ28_12235; succinate dehydrogenase iron-sulfur subunit: sdhB (AMQ28_12240); succinate dehydrogenase cytochrome b subunit: AMQ28_12225; succinate dehydrogenase membrane anchor subunit: AMQ28_12230.
(7) Fumarate => (S)-Malate. (S)-Malate <=> Fumarate + H2O (R01082, EC 4.2.1.2). Catalysed by fumarate hydratase, class I: AMQ28_05500; fumarate hydratase, class II: AMQ28_00370.
(8) (S)-Malate => Oxaloacetate. (S)-Malate + NAD+ <=> Oxaloacetate + NADH + H+ (R00342, EC 1.1.1.37). Catalysed by malate dehydrogenase: AMQ28_10480.

[Further reactions]
- Propanoyl-CoA <=> Propenoyl-CoA. Electron-transferring flavoprotein + Propanoyl-CoA <=> Reduced electron-transferring flavoprotein + Propenoyl-CoA (R04432, EC 1.3.8.1). Catalysed by butyryl-CoA dehydrogenase: AMQ28_00730.
- Propenoyl-CoA <=> 3-Hydroxypropionyl-CoA. 3-Hydroxypropionyl-CoA <=> Propenoyl-CoA + H2O (R03045, EC 4.2.1.17). Catalysed by enoyl-CoA hydratase: AMQ28_00735; 3-hydroxyacyl-CoA dehydrogenase / enoyl-CoA hydratase / 3-hydroxybutyryl-CoA epimerase: AMQ28_04735; 3-hydroxyacyl-CoA dehydrogenase / enoyl-CoA hydratase / 3-hydroxybutyryl-CoA epimerase / enoyl-CoA isomerase: fadB (AMQ28_09270).
- Propanoyl-CoA <=> Propionyladenylate. Propionyladenylate + CoA <=> AMP + Propanoyl-CoA (R00926, EC 6.2.1.1). Catalysed by acetyl-CoA synthetase: AMQ28_01295, AMQ28_08735.
- Propionyladenylate <=> Propanoate. ATP + Propanoate <=> Diphosphate + Propionyladenylate (R01354, EC 6.2.1.1). Catalysed by acetyl-CoA synthetase: AMQ28_01295, AMQ28_08735.
- Propanoyl phosphate <=> Propanoyl-CoA. Propanoyl-CoA + Orthophosphate <=> Propanoyl phosphate + CoA (R00921, EC 2.3.1.8). Catalysed by phosphate acetyltransferase: AMQ28_05490.
- Enzyme N6-(dihydrolipoyl)lysine => Enzyme N6-(lipoyl)lysine. Enzyme N6-(dihydrolipoyl)lysine + NAD+ <=> Enzyme N6-(lipoyl)lysine + NADH + H+ (R07618, EC 1.8.1.4). Catalysed by dihydrolipoyl dehydrogenase: AMQ28_12260.
- Propanoate <=> Propanoyl phosphate. ATP + Propanoate <=> ADP + Propanoyl phosphate (R01353, EC 2.7.2.1). Catalysed by acetate kinase: AMQ28_05485.
- Acetyl-CoA => Malonyl-CoA. ATP + Acetyl-CoA + HCO3- <=> ADP + Orthophosphate + Malonyl-CoA (R00742, EC 6.4.1.2). Catalysed by acetyl-CoA carboxylase, biotin carboxylase subunit: AMQ28_01075; acetyl-CoA carboxylase carboxyl transferase subunit alpha: AMQ28_05255; acetyl-CoA carboxylase carboxyl transferase subunit beta: AMQ28_11100; acetyl-CoA carboxylase biotin carboxyl carrier protein: AMQ28_01070.
- Succinate <=> Succinyl-CoA. ATP + Succinate + CoA <=> ADP + Orthophosphate + Succinyl-CoA (R00405, EC 6.2.1.5). Catalysed by succinyl-CoA synthetase alpha subunit: AMQ28_12270; succinyl-CoA synthetase beta subunit: sucC (AMQ28_12265).
- Hydroxyacetone => Propane-1,2-diol. Propane-1,2-diol + NAD+ <=> Hydroxyacetone + NADH + H+ (R10717, EC 1.1.1.6). Catalysed by glycerol dehydrogenase: AMQ28_11755.
- (S)-Lactaldehyde <=> Methylglyoxal. (S)-Lactaldehyde + NAD+ <=> Methylglyoxal + NADH + H+ (R10715, EC 1.1.1.6). Catalysed by glycerol dehydrogenase: AMQ28_11755.

[Modules complete in this genome]
- Methylcitrate cycle (M00982)
